Ubiquinone synthesis in Homo sapiens
Subsystem of blankName (saracardoso/Metabolic_Models), a genome-scale metabolic model of Homo sapiens. It holds 10 reactions and 3 genes.

- 4-hydroxyphenylpyruvate + H+ + NADH => NAD+ + 4-hydroxyphenyllactate in the mitochondria. 3- (4-Hydroxyphenyl-)Lactate Formation, no gene assigned. PMID 11583838, 12232327.
- 4-hydroxyphenyllactate => H2O + 4-coumarate in the mitochondria. 4-Hydroxycinnamate Formation, no gene assigned. PMID 11583838, 12232327.
- ATP + CoA + 4-coumarate => AMP + PPi + 4-coumaroyl-CoA in the mitochondria. P-Coumaroyl Coenzyme A Formation (EC 6.2.1.12), no gene assigned. PMID 11583838, 12232327.
- CoA + H2O + NAD+ + 4-coumaroyl-CoA => acetyl-CoA + H+ + NADH + 4-hydroxybenzoyl-CoA in the mitochondria. 4-Hydroxybenzoyl Coenzyme A Formation, no gene assigned. PMID 11583838, 12232327.
- H2O + 4-hydroxybenzoyl-CoA => 4-hydroxybenzoate + CoA + H+ in the mitochondria. 4-Hydroxybenzoate Formation, no gene assigned. PMID 11583838, 12232327.
- 3-decaprenyl-4-hydroxybenzoate + H+ + NADH + O2 => 3,4-dihydroxy-5-all-trans-decaprenylbenzoate + H2O + NAD+ in the mitochondria. Hydroxylation of 3-Decaprenyl-4-Hydroxybenzoate (NADH), no gene assigned. PMID 11051212. Closed in the default model.
- 2-methoxy-6-(all-trans-decaprenyl)phenol + O2 => H2O + 2-Decaprenyl-6-Methoxy-1,4-Benzoquinone in the mitochondria. Ubiquinone Biosynthesis Monooxgenase Coq6, encoded by COQ6. PMID 11051212, 1965190, 7380842.
- SAM + 2-Decaprenyl-6-Methoxy-1,4-Benzoquinone => H+ + SAH + 2-Decaprenyl-6-Methoxy-3-Methyl-1,4-Benzoquinone in the mitochondria. Ubiquinone Biosynthesis Methyltransferase Coq5, no gene assigned. PMID 10777520, 1965190, 7380842.
- H+ + NADPH + O2 + 2-Decaprenyl-6-Methoxy-3-Methyl-1,4-Benzoquinone => H2O + NADP+ + 2-Decaprenyl-5-Hydroxy-6-Methoxy-3-Methyl-1,4-Benzoquinone in the mitochondria. Ubiquinone Biosynthesis Coq7 (EC 3.1.1.1), encoded by COQ7. PMID 11051212, 1965190, 7380842.
- SAM + 2-Decaprenyl-5-Hydroxy-6-Methoxy-3-Methyl-1,4-Benzoquinone => H+ + SAH + ubiquinone in the mitochondria. Methyltransferase Coq3, encoded by COQ3. PMID 10777520, 11051212, 1965190, 7380842.

Genes: COQ3, COQ6, COQ7